AGORA2 Faecalibacterium cf ERR1022328: Cell wall biosynthesis
Organism: Faecalibacterium cf ERR1022328
29 reactions and 18 genes.

1. CDP-glycerol polyglycerophosphate glycerophosphotransferase (CDPGLYCGPT)
   N-Acetyl-beta-D-mannosaminyl-1,4-N-acetyl-D- glucosaminyldiphosphoundecaprenol + 45 CDPglycerol <-> 45 CMP + 45 proton + Prenol-45n teichoic acid  (cytosol)

2. D-alanine-polyphosphoribitol ligase (ALAPGPL)
   45 D-alanine + 45 ATP + Prenol-45n teichoic acid -> 45 AMP + 45 Water + 45 Diphosphate + Prenol-45n teichoic acid-alanine substituted  (cytosol)

3. Teichoic acid D-alanine substituted export (TECAAE)
   Peptidoglycan polymer (n-1 subunits) + Prenol-45n teichoic acid-alanine substituted <-> glycerol teichoic acid (n=45), linked, D-ala substituted + Undecaprenyl phosphate  (cytosol)
   Genes: ERR1022328.contigs.RAST.CDS.396 and unknown gene

4. UDP-N-acetylglucosamine:undecaprenylphosphate N-acetylglucosamine -1-phosphate transferase (ACGAMT), EC 2.7.8.33
   UDP-N-acetyl-alpha-D-glucosamine(2-) + Undecaprenyl phosphate -> UMP + Undecaprenyl diphospho N-acetyl-glucosamine  (cytosol)

5. Minor teichoic acid synthesis (n=30) (TECA4S)
   Water + 30 UDP-N-acetyl-D-galactosamine(2-) + 30 UDPglucose <-> minor teichoic acid (acetylgalactosamine glucose phosphate, n=30) + 30 UDP + 30 UMP  (cytosol)

6. phospho-N-acetylmuramoyl-pentapeptide-transferase (gamma-glutamate) (PAPPT2), EC 2.7.8.13
   UDP-N-acetylmuramoyl-L-alanyl-gamma-D-glutamyl-L-lysyl-D-alanyl-D-alanine + Undecaprenyl phosphate -> Undecaprenyl-diphospho-N-acetylmuramoyl-L-alanyl-gamma-D-glutamyl-L-lysyl-D-alanyl-D-alanine + UMP  (cytosol)
   Genes: ERR1022328.contigs.RAST.CDS.878 or ERR1022328.contigs.RAST.CDS.2298

7. UDP-N-acetylglucosamine-N-acetylmuramyl-(pentapeptide)pyrophosphoryl-undecaprenol N-acetylglucosamine transferase (UAGPT2), EC 2.4.1.227
   Undecaprenyl-diphospho-N-acetylmuramoyl-L-alanyl-gamma-D-glutamyl-L-lysyl-D-alanyl-D-alanine + UDP-N-acetyl-alpha-D-glucosamine(2-) -> proton + Undecaprenyl-diphospho-N-acetylmuramoyl-(N-acetylglucosamine)-L-alanyl-gamma-D-glutamyl-L-lysyl-D-alanyl-D-alanine + UDP  (cytosol)
   Genes: ERR1022328.contigs.RAST.CDS.876

8. glutamine synthetase (uaaGgla) (GLNSP2), EC 6.3.1.2
   ATP + Ammonium + Undecaprenyl-diphospho-N-acetylmuramoyl-(N-acetylglucosamine)-L-alanyl-gamma-D-glutamyl-L-lysyl-D-alanyl-D-alanine -> ADP + proton + hydrogenphosphate + Undecaprenyl-diphospho-N-acetylmuramoyl-(N-acetylglucosamine)-L-alanyl-D-isoglutaminyl-L-lysyl-D-alanyl-D-alanine  (cytosol)
   Genes: ERR1022328.contigs.RAST.CDS.2398

9. phospho-N-acetylmuramoyl-pentapeptide-transferase (meso-2,6-diaminopimelate) (PAPPT3), EC 2.7.8.13
   Undecaprenyl phosphate + UDP-N-acetylmuramoyl-L-alanyl-D-glutamyl-meso-2,6-diaminopimeloyl-D-alanyl-D-alanine -> Undecaprenyl-diphospho-N-acetylmuramoyl-L-alanyl-D-glutamyl-meso-2,6-diaminopimeloyl-D-alanyl-D-alanine + UMP  (cytosol)
   Genes: ERR1022328.contigs.RAST.CDS.878 or ERR1022328.contigs.RAST.CDS.2298

10. UDP-N-acetylglucosamine-N-acetylmuramyl-(pentapeptide)pyrophosphoryl-undecaprenol N-acetylglucosamine transferase (UAGPT3), EC 2.4.1.227
   UDP-N-acetyl-alpha-D-glucosamine(2-) + Undecaprenyl-diphospho-N-acetylmuramoyl-L-alanyl-D-glutamyl-meso-2,6-diaminopimeloyl-D-alanyl-D-alanine -> proton + Undecaprenyl-diphospho-N-acetylmuramoyl-(N-acetylglucosamine)-L-ala-D-glu-meso-2,6-diaminopimeloyl-D-ala-D-ala + UDP  (cytosol)
   Genes: ERR1022328.contigs.RAST.CDS.876

11. glutamine synthetase (uaagmda) (GLNSP3), EC 6.3.1.2
   ATP + Ammonium + Undecaprenyl-diphospho-N-acetylmuramoyl-(N-acetylglucosamine)-L-ala-D-glu-meso-2,6-diaminopimeloyl-D-ala-D-ala -> ADP + proton + hydrogenphosphate + Undecaprenyl-diphospho-N-acetylmuramoyl-(N-acetylglucosamine)-L-alanyl-D-glutaminyl-meso-2,6-diaminopimeloyl-D-alanyl-D-alanine  (cytosol)
   Genes: ERR1022328.contigs.RAST.CDS.2398

12. Peptidoglycan subunit synthesis (PEPGLY)
   Peptidoglycan polymer (n-1 subunits) + proton + Undecaprenyl-diphospho-N-acetylmuramoyl-(N-acetylglucosamine)-L-ala-D-glu-meso-2,6-diaminopimeloyl-D-ala-D-ala -> Peptidoglycan polymer (n subunits) + Carbon dioxide + Undecaprenyl diphosphate  (cytosol)
   Genes: ERR1022328.contigs.RAST.CDS.722 or ERR1022328.contigs.RAST.CDS.1563

13. undecaprenyl-diphosphatase (UDCPDP), EC 3.6.1.27
   Water + Undecaprenyl diphosphate -> proton + hydrogenphosphate + Undecaprenyl phosphate  (cytosol)
   Genes: ERR1022328.contigs.RAST.CDS.1331

14. Teichoic acid glucose substituted export (TECAGE)
   Peptidoglycan polymer (n-1 subunits) + Prenol-45n teichoic acid-glucose substituted <-> glycerol teichoic acid (n=45), linked, glucose substituted + Undecaprenyl phosphate  (cytosol)
   Genes: unknown gene and ERR1022328.contigs.RAST.CDS.396

15. Teichoic acid unsubstituted export (TECAUE)
   Peptidoglycan polymer (n-1 subunits) + Prenol-45n teichoic acid <-> glycerol teichoic acid (n=45), linked, unsubstituted + Undecaprenyl phosphate  (cytosol)
   Genes: ERR1022328.contigs.RAST.CDS.396 and unknown gene

16. Polyglycerol-phosphate alpha-glucosyltransferase (PGPGT)
   Prenol-45n teichoic acid + 45 UDPglucose <-> 45 proton + Prenol-45n teichoic acid-glucose substituted + 45 UDP  (cytosol)

17. glucosamine-1-phosphate N-acetyltransferase (G1PACT), EC 2.3.1.157
   Acetyl-CoA + D-Glucosamine 1-phosphate -> N-Acetyl-D-glucosamine 1-phosphate + Coenzyme A + proton  (cytosol)
   Genes: ERR1022328.contigs.RAST.CDS.2103 and ERR1022328.contigs.RAST.CDS.2103

18. glutamine synthetase (uaaAgld) (GLNSP1), EC 6.3.1.2
   ATP + Ammonium + Undecaprenyl-diphospho-N-acetylmuramoyl-(N-acetylglucosamine)-L-alanyl-D-glutamyl-L-lysyl-D-alanyl-D-alanine -> ADP + proton + hydrogenphosphate + Undecaprenyl-diphospho-N-acetylmuramoyl-(N-acetylglucosamine)-L-alanyl-D-glutaminyl-L-lysyl-D-alanyl-D-alanine  (cytosol)
   Genes: ERR1022328.contigs.RAST.CDS.2398

19. Hexadecanoyl(palmitoyl)-glycerol-3-phosphate O-acyltransferase (HDG3PACT)
   Glycerol 3-phosphate + fa6coa,Iso-C16:0 CoA Isohexadecanoyl-CoA <-> 1-hexadecanoyl-sn-glycerol 3-phosphate + Coenzyme A  (cytosol)
   Genes: ERR1022328.contigs.RAST.CDS.1491 and ERR1022328.contigs.RAST.CDS.1443

20. phosphoglucosamine mutase (PGAMT), EC 5.4.2.10
   D-Glucosamine 1-phosphate <-> D-Glucosamine 6-phosphate  (cytosol)
   Genes: ERR1022328.contigs.RAST.CDS.1935

21. Stearoyl-glycerol-3-phosphate O-acyltransferase (SGAT)
   Glycerol 3-phosphate + Stearoyl-CoA (n-C18:0CoA) -> 1-octadecanoyl-sn-glycerol 3-phosphate + Coenzyme A  (cytosol)
   Genes: ERR1022328.contigs.RAST.CDS.1443 and ERR1022328.contigs.RAST.CDS.1491

22. Tetradecanoyl-CoA(myristoyl)-glycerol-3-phosphate O-acyltransferase (TDG3PACT)
   Glycerol 3-phosphate + Tetradecanoyl-CoA (n-C14:0CoA) <-> 1-tetradecanoyl-sn-glycerol 3-phosphate + Coenzyme A  (cytosol)
   Genes: ERR1022328.contigs.RAST.CDS.1491 and ERR1022328.contigs.RAST.CDS.1443

23. DTDP-4-Dehydrorhamnose 3, 5-Epimerase (TDPDRE), EC 5.1.3.13
   dTDP-4-dehydro-6-deoxy-alpha-D-glucose(2-) -> dTDP-4-dehydro-6-deoxy-L-mannose(2-)  (cytosol)
   Genes: ERR1022328.contigs.RAST.CDS.398

24. UDP-N-acetylenolpyruvoylglucosamine reductase (UAPGR), EC 1.1.1.158
   proton + Nicotinamide adenine dinucleotide phosphate - reduced + UDP-N-acetyl-3-O-(1-carboxyvinyl)-D-glucosamine -> Nicotinamide adenine dinucleotide phosphate + UDP-N-acetylmuramate  (cytosol)
   Genes: ERR1022328.contigs.RAST.CDS.2288

25. UDP-N-acetylmuramoyl-L-alanine synthetase (UAMAS), EC 6.3.2.8
   L-alanine + ATP + UDP-N-acetylmuramate -> ADP + proton + hydrogenphosphate + UDP-N-acetylmuramoyl-L-alanine  (cytosol)
   Genes: ERR1022328.contigs.RAST.CDS.407

26. UDP-N-acetylmuramoyl-L-alanyl-D-glutamate synthetase (UAMAGS), EC 6.3.2.9
   ATP + D-Glutamate + UDP-N-acetylmuramoyl-L-alanine -> ADP + proton + hydrogenphosphate + UDP-N-acetylmuramoyl-L-alanyl-D-glutamate  (cytosol)
   Genes: ERR1022328.contigs.RAST.CDS.1597

27. UDP-N-acetylmuramoyl-L-alanyl-D-glutamyl-meso-2,6-diaminopimelate synthetase (UAAGDS), EC 6.3.2.13
   meso-2,6-Diaminoheptanedioate + ATP + UDP-N-acetylmuramoyl-L-alanyl-D-glutamate -> ADP + proton + hydrogenphosphate + UDP-N-acetylmuramoyl-L-alanyl-D-gamma-glutamyl-meso-2,6-diaminopimelate  (cytosol)
   Genes: ERR1022328.contigs.RAST.CDS.874

28. UDP-N-acetylmuramoyl-L-alanyl-D-glutamyl-meso-2,6-diaminopimeloyl-D-alanyl-D-alanine synthetase (UGMDDS), EC 6.3.2.15
   D-Alanyl-D-alanine + ATP + UDP-N-acetylmuramoyl-L-alanyl-D-gamma-glutamyl-meso-2,6-diaminopimelate -> ADP + proton + hydrogenphosphate + UDP-N-acetylmuramoyl-L-alanyl-D-glutamyl-meso-2,6-diaminopimeloyl-D-alanyl-D-alanine  (cytosol)

29. Undecaprenyl diphosphate synthase (UDCPDPS), EC 2.5.1.31
   Farnesyl diphosphate + 8 Isopentenyl diphosphate -> 8 Diphosphate + Undecaprenyl diphosphate  (cytosol)
   Genes: ERR1022328.contigs.RAST.CDS.1577